Path2Models BMID000000140210: Reactions with no subsystem (part 4 of 7)
Organism: Streptomyces scabies (strain 87.22)
846 reactions and 815 genes.

- H(+) + H2O + glycolaldehyde + flavin mononucleotide + HSO(3)(-) <=> 2-hydroxyethane-1-sulfonate + FMNH2 + dioxygen in the intracellular. MNXR55404_i (EC 1.14.14.5), encoded by MetaCyc_GJ76_8339_MONOMER.
- H(+) + NADH(2-) + FMNH2 + dioxygen <=> 5,6-dimethylbenzimidazole + D-erythrose 4-phosphate(2-) + unknown + NAD(+) in the intracellular. MNXR23444_i (EC 1.14.99.40), encoded by MetaCyc_GJ76_7291_MONOMER.
- H(+) + NADH(2-) + 3,24-dioxocholest-4-en-26-oyl-CoA <=> NAD(+) + 24-hydroxy-3-oxocholest-4-en-26-oyl-CoA in the intracellular. MNXR22320_i (EC 1.1.1.35), encoded by MetaCyc_GJ76_2756_MONOMER or MetaCyc_GJ76_4406_MONOMER or MetaCyc_GJ76_7253_MONOMER or MetaCyc_GJ76_8592_MONOMER.
- H(+) + NADH(2-) + 3-oxo-fatty acyl-CoA(4-) <=> a (3S)-3-hydroxyacyl-CoA + NAD(+) in the intracellular. MNXR61444_i (EC 1.1.1.211, 1.1.1.35), encoded by MetaCyc_GJ76_4406_MONOMER or MetaCyc_GJ76_7253_MONOMER or MetaCyc_GJ76_8592_MONOMER or MetaCyc_GJ76_2756_MONOMER.
- H2O + a trans-2-enoyl-CoA <=> a (3S)-3-hydroxyacyl-CoA in the intracellular. MNXR20333_i (EC 4.2.1.17, 4.2.1.74), encoded by MetaCyc_GJ76_721_MONOMER or MetaCyc_GJ76_1247_MONOMER or MetaCyc_GJ76_2674_MONOMER or MetaCyc_GJ76_3344_MONOMER or MetaCyc_GJ76_5006_MONOMER or MetaCyc_GJ76_6728_MONOMER or MetaCyc_GJ76_6951_MONOMER or MetaCyc_GJ76_8312_MONOMER or MetaCyc_GJ76_8756_MONOMER.
- a (3R)-3-hydroxyacyl-CoA <=> a (3S)-3-hydroxyacyl-CoA in the intracellular. MNXR20609_i (EC 5.1.2.3), encoded by MetaCyc_GJ76_4406_MONOMER.
- H(+) + NADH(2-) + a [pyruvate dehydrogenase E2 protein] N6-lipoyl-L-lysine <=> a [pyruvate dehydrogenase E2 protein] N6-dihydrolipoyl-L-lysine + NAD(+) in the intracellular. MNXR24110_i (EC 1.8.1.4), encoded by MetaCyc_GJ76_6564_MONOMER or MetaCyc_GJ76_8587_MONOMER or MetaCyc_GJ76_8588_MONOMER.
- CoA + a [pyruvate dehydrogenase E2 protein] N6-S-acetyldihydrolipoyl-L-lysine <=> a [pyruvate dehydrogenase E2 protein] N6-dihydrolipoyl-L-lysine + acetyl-CoA(4-) in the intracellular. MNXR24111_i (EC 2.3.1.12), encoded by MetaCyc_GJ76_8587_MONOMER or MetaCyc_GJ76_8588_MONOMER.
- CoA + 4-hydroxybenzoyl-acetyl-CoA <=> acetyl-CoA(4-) + 4-hydroxybenzoyl-CoA(4-) in the intracellular. MNXR21332_i (EC 2.3.1.16), encoded by MetaCyc_GJ76_1270_MONOMER or MetaCyc_GJ76_6724_MONOMER or MetaCyc_GJ76_8755_MONOMER or MetaCyc_GJ76_5326_MONOMER or MetaCyc_GJ76_8590_MONOMER.
- CoA + acetoacetyl-CoA <=> 2 acetyl-CoA(4-) in the intracellular. MNXR61851_i (EC 2.3.1.9), encoded by MetaCyc_GJ76_1270_MONOMER or MetaCyc_GJ76_1990_MONOMER or MetaCyc_GJ76_2740_MONOMER or MetaCyc_GJ76_6393_MONOMER or MetaCyc_GJ76_6724_MONOMER or MetaCyc_GJ76_8755_MONOMER.
- H(+) + CoA + H2O + N-acetylglutaminylglutamine <=> acetyl-CoA(4-) + 2 L-glutamine zwitterion in the intracellular. MNXR63000_i, no gene assigned.
- CoA + 3,22-dioxochol-4-en-24-oyl-CoA <=> acetyl-CoA(4-) + 3-oxo-23,24-bisnorchol-4-en-22-oyl-CoA in the intracellular. MNXR22325_i (EC 2.3.1.16), encoded by MetaCyc_GJ76_5326_MONOMER or MetaCyc_GJ76_8590_MONOMER.
- CoA + 3-oxohexanoyl-CoA <=> acetyl-CoA(4-) + butanoyl-CoA in the intracellular. MNXR62627_i (EC 2.3.1.16), encoded by MetaCyc_GJ76_5326_MONOMER or MetaCyc_GJ76_8590_MONOMER.
- CoA + 3-oxodecanoyl-CoA <=> acetyl-CoA(4-) + octanoyl-CoA(4-) in the intracellular. MNXR63113_i (EC 2.3.1.16), encoded by MetaCyc_GJ76_5326_MONOMER or MetaCyc_GJ76_8590_MONOMER.
- CoA + 3-oxo-fatty acyl-CoA(4-) <=> acetyl-CoA(4-) + a 2,3,4-saturated fatty acyl CoA in the intracellular. MNXR61995_i (EC 2.3.1.16), encoded by MetaCyc_GJ76_627_MONOMER or MetaCyc_GJ76_5326_MONOMER or MetaCyc_GJ76_8590_MONOMER.
- an oxidized electron-transfer flavoprotein + a 2,3,4-saturated fatty acyl CoA <=> a reduced electron-transfer flavoprotein + a trans-2-enoyl-CoA in the intracellular. MNXR61857_i (EC 1.3.8.-), encoded by MetaCyc_GJ76_1674_MONOMER or MetaCyc_GJ76_1871_MONOMER or MetaCyc_GJ76_1931_MONOMER or MetaCyc_GJ76_2443_MONOMER or MetaCyc_GJ76_4378_MONOMER or MetaCyc_GJ76_4411_MONOMER or MetaCyc_GJ76_5004_MONOMER or MetaCyc_GJ76_5361_MONOMER or MetaCyc_GJ76_5671_MONOMER or MetaCyc_GJ76_5676_MONOMER or MetaCyc_GJ76_7070_MONOMER or MetaCyc_GJ76_7119_MONOMER or MetaCyc_GJ76_7134_MONOMER or MetaCyc_GJ76_7423_MONOMER or MetaCyc_GJ76_7701_MONOMER or MetaCyc_GJ76_7709_MONOMER or MetaCyc_GJ76_7710_MONOMER or MetaCyc_GJ76_8277_MONOMER or MetaCyc_GJ76_8760_MONOMER.
- an oxidized electron-transfer flavoprotein + decanoyl-CoA <=> a reduced electron-transfer flavoprotein + trans-dec-2-enoyl-CoA in the intracellular. MNXR63112_i (EC 1.3.8.7), encoded by MetaCyc_GJ76_1674_MONOMER or MetaCyc_GJ76_1871_MONOMER or MetaCyc_GJ76_1931_MONOMER or MetaCyc_GJ76_2443_MONOMER or MetaCyc_GJ76_4378_MONOMER or MetaCyc_GJ76_4411_MONOMER or MetaCyc_GJ76_5004_MONOMER or MetaCyc_GJ76_5361_MONOMER or MetaCyc_GJ76_5671_MONOMER or MetaCyc_GJ76_5676_MONOMER or MetaCyc_GJ76_7070_MONOMER or MetaCyc_GJ76_7119_MONOMER or MetaCyc_GJ76_7134_MONOMER or MetaCyc_GJ76_7423_MONOMER or MetaCyc_GJ76_7701_MONOMER or MetaCyc_GJ76_7709_MONOMER or MetaCyc_GJ76_7710_MONOMER or MetaCyc_GJ76_8277_MONOMER or MetaCyc_GJ76_8760_MONOMER.
- an oxidized electron-transfer flavoprotein + a medium-chain 2,3,4-saturated fatty acyl CoA <=> a reduced electron-transfer flavoprotein + a medium-chain trans-2,3-dehydroacyl-CoA in the intracellular. MNXR62459_i (EC 1.3.8.7), encoded by MetaCyc_GJ76_1674_MONOMER or MetaCyc_GJ76_1871_MONOMER or MetaCyc_GJ76_1931_MONOMER or MetaCyc_GJ76_2443_MONOMER or MetaCyc_GJ76_4378_MONOMER or MetaCyc_GJ76_4411_MONOMER or MetaCyc_GJ76_5004_MONOMER or MetaCyc_GJ76_5361_MONOMER or MetaCyc_GJ76_5671_MONOMER or MetaCyc_GJ76_5676_MONOMER or MetaCyc_GJ76_7070_MONOMER or MetaCyc_GJ76_7119_MONOMER or MetaCyc_GJ76_7134_MONOMER or MetaCyc_GJ76_7423_MONOMER or MetaCyc_GJ76_7701_MONOMER or MetaCyc_GJ76_7709_MONOMER or MetaCyc_GJ76_7710_MONOMER or MetaCyc_GJ76_8277_MONOMER or MetaCyc_GJ76_8760_MONOMER.
- crotonoyl-CoA(4-) + a reduced electron-transfer flavoprotein <=> an oxidized electron-transfer flavoprotein + butanoyl-CoA in the intracellular. MNXR20180_i (EC 1.3.8.1), no gene assigned.
- an oxidized electron-transfer flavoprotein + 2-methylbutanoyl-CoA <=> a reduced electron-transfer flavoprotein + 2-methylbut-2-enoyl-CoA in the intracellular. MNXR36760_i (EC 1.3.8.5), no gene assigned.
- acetoacetate + butanoyl-CoA <=> butyrate + acetoacetyl-CoA in the intracellular. MNXR61623_i (EC 2.8.3.9), encoded by MetaCyc_GJ76_8869_MONOMER.
- H(+) + NADPH + acetoacetyl-CoA <=> (R)-3-hydroxybutanoyl-CoA(4-) + NADP(+) in the intracellular. MNXR63284_i (EC 1.1.1.36), encoded by MetaCyc_GJ76_2756_MONOMER.
- H(+) + NADPH + 4-(3'-acetyl-5'-hydroxy-4'-oxo-1',4'-dihydronapthalen-2'-yl)-3-oxobutanoate <=> NADP(+) + (S)-4-(3'-acetyl-5'-hydroxy-4'-oxo-1',4'-dihydronapthalen-2'-yl)-3-hydroxybutanoate in the intracellular. MNXR18770_i (EC 1.1.1.-), no gene assigned.
- a quinone + NADPH <=> NADP(+) + semiquinone in the intracellular. NADPH2:quinone oxidoreductase (EC 1.6.5.5), encoded by MetaCyc_GJ76_4395_MONOMER.
- H(+) + 3-oxo-fatty acyl-CoA(4-) + NADPH <=> NADP(+) + a (3R)-3-hydroxyacyl-CoA in the intracellular. MNXR62894_i (EC 1.1.1.36), encoded by MetaCyc_GJ76_8579_MONOMER.
- a cis-2-enoyl-CoA + H2O <=> a (3R)-3-hydroxyacyl-CoA in the intracellular. MNXR22956_i (EC 4.2.1.17), encoded by MetaCyc_GJ76_721_MONOMER or MetaCyc_GJ76_1247_MONOMER or MetaCyc_GJ76_2674_MONOMER or MetaCyc_GJ76_3344_MONOMER or MetaCyc_GJ76_5006_MONOMER or MetaCyc_GJ76_6728_MONOMER or MetaCyc_GJ76_6951_MONOMER or MetaCyc_GJ76_8312_MONOMER or MetaCyc_GJ76_8756_MONOMER.
- H2O + a trans-2-enoyl-CoA <=> a (3R)-3-hydroxyacyl-CoA in the intracellular. MNXR22911_i (EC 4.2.1.119), encoded by MetaCyc_GJ76_721_MONOMER or MetaCyc_GJ76_1247_MONOMER or MetaCyc_GJ76_2674_MONOMER or MetaCyc_GJ76_3344_MONOMER or MetaCyc_GJ76_5006_MONOMER or MetaCyc_GJ76_6728_MONOMER or MetaCyc_GJ76_6951_MONOMER or MetaCyc_GJ76_8312_MONOMER or MetaCyc_GJ76_8756_MONOMER.
- H(+) + β-ketovaleryl-CoA + NADPH <=> (R)-3-hydroxyvaleryl-CoA + NADP(+) in the intracellular. MNXR62624_i (EC 1.1.1.36), no gene assigned.
- a (1'-hydroxy-3',5'-dioxo-2'-(3''-oxobutanoyl)cyclohexyl)-3,5-dioxohexanethioate-[PKS-acp] + NADPH <=> a (1',5'-dihydroxy-3'-oxo-2'-(3''-oxobutanoyl)cyclohexyl)-3,5-dioxohexanethioate-[PKS-acp] + NADP(+) in the intracellular. MNXR24381_i (EC 1.3.1.-), encoded by MetaCyc_GJ76_4762_MONOMER or MetaCyc_GJ76_7945_MONOMER.
- a (1',5'-dihydroxy-3'-oxo-2'-(3''-oxobutanoyl)cyclohexyl)-3,5-dioxohexanethioate-[PKS-acp] <=> a (3'-hydroxy-2'-(3''-oxobutanoyl)phenyl)-3,5-dioxohexanethioate-[PKS-acp] + 2 H2O in the intracellular. MNXR24382_i (EC 4.2.1.-), no gene assigned.
- H2O + a polyketide synthase containing an [acp] domain + 4-(3'-acetyl-5'-hydroxy-4'-oxo-1',4'-dihydronapthalen-2'-yl)-3-oxobutanoate <=> a (3'-hydroxy-2'-(3''-oxobutanoyl)phenyl)-3,5-dioxohexanethioate-[PKS-acp] in the intracellular. MNXR24383_i (EC 4.-.-.-), no gene assigned.
- H(+) + (S)-2-hydroxy-2-ethyl-3-oxobutanoate + NADPH <=> (2R,3R)-2,3-dihydroxy-3-methylpentanoate + NADP(+) in the intracellular. MNXR3146_i (EC 1.1.1.86), encoded by MetaCyc_GJ76_2602_MONOMER.
- 2 H(+) + riboflavin + NADPH <=> H(+) + reduced riboflavin + NADP(+) in the intracellular. reduced-riboflavin:NADP+ oxidoreductase (EC 1.5.1.30, 1.5.1.41), encoded by MetaCyc_GJ76_8338_MONOMER.
- H(+) + NADPH + precorrin-6A <=> NADP(+) + precorrin-6B in the intracellular. MNXR32099_i (EC 1.3.1.54), encoded by MetaCyc_GJ76_933_MONOMER.
- (S)-2,3,4,5-tetrahydrodipicolinate(2-) + NADP(+) + H2O <=> (4S)-4-hydroxy-2,3,4,5-tetrahydro-(2S)-dipicolinate + NADPH + H(+) in the intracellular. RXN-14014, encoded by MetaCyc_GJ76_2417_MONOMER.
- H(+) + 2 reduced ferredoxin + NADP(+) <=> 2 oxidized ferredoxin + NADPH in the intracellular. Ferredoxin:NADP+ oxidoreductase (EC 1.18.1.2), encoded by MetaCyc_GJ76_740_MONOMER.
- 3 H(+) + NADP(+) + divinyl protochlorophyllide a <=> NADPH + 131-oxo-magnesium-protoporphyrin IX 13-monomethyl ester in the intracellular. MNXR37828_i (EC 1.14.13.-), no gene assigned.
- 3 H(+) + NADP(+) + 131-oxo-magnesium-protoporphyrin IX 13-monomethyl ester <=> NADPH + 131-hydroxy-magnesium-protoporphyrin IX 13-monomethyl ester in the intracellular. MNXR37827_i (EC 1.14.13.-), no gene assigned.
- H2O + NADPH + magnesium-protoporphyrin IX 13-monomethyl ester <=> 3 H(+) + NADP(+) + 131-hydroxy-magnesium-protoporphyrin IX 13-monomethyl ester in the intracellular. MNXR52397_i (EC 1.14.13.-), no gene assigned.
- H(+) + an NDP-2,6-dideoxy-D-threo-4-hexulose + NADP(+) <=> an NDP-4-dehydro-2,6-dideoxy-α-D-glucose + NADPH in the intracellular. MNXR21844_i (EC 1.1.1.-), encoded by MetaCyc_GJ76_8224_MONOMER.
- H(+) + an NDP-4-dehydro-6-deoxy-α-D-glucose + NADPH <=> an NDP-4-dehydro-2,6-dideoxy-α-D-glucose + H2O + NADP(+) in the intracellular. MNXR62515_i (EC 1.17.1.-), encoded by MetaCyc_GJ76_8223_MONOMER.
- H(+) + H(+) + apo-4'-lycopenoate + NADPH <=> apo-4'-lycopenal + H2O + NADP(+) in the intracellular. MNXR62516_i (EC 1.2.1.-), encoded by MetaCyc_GJ76_805_MONOMER or MetaCyc_GJ76_927_MONOMER or MetaCyc_GJ76_1409_MONOMER or MetaCyc_GJ76_1418_MONOMER or MetaCyc_GJ76_1433_MONOMER or MetaCyc_GJ76_2457_MONOMER or MetaCyc_GJ76_2468_MONOMER or MetaCyc_GJ76_2476_MONOMER or MetaCyc_GJ76_2595_MONOMER or MetaCyc_GJ76_3363_MONOMER or MetaCyc_GJ76_3364_MONOMER or MetaCyc_GJ76_3494_MONOMER or MetaCyc_GJ76_3875_MONOMER or MetaCyc_GJ76_4407_MONOMER or MetaCyc_GJ76_5075_MONOMER or MetaCyc_GJ76_6919_MONOMER or MetaCyc_GJ76_7114_MONOMER or MetaCyc_GJ76_7233_MONOMER or MetaCyc_GJ76_7703_MONOMER or MetaCyc_GJ76_7814_MONOMER or MetaCyc_GJ76_7944_MONOMER or MetaCyc_GJ76_8580_MONOMER or MetaCyc_GJ76_8684_MONOMER or MetaCyc_GJ76_8748_MONOMER or MetaCyc_GJ76_8837_MONOMER or MetaCyc_GJ76_8849_MONOMER.
- H(+) + NADP(+) + a trans-3-enoyl-CoA <=> a 2-trans-4-cis-dienoyl-CoA + NADPH in the intracellular. MNXR22954_i (EC 1.3.1.34), encoded by MetaCyc_GJ76_8199_MONOMER.
- H(+) + trans-Δ2, cis-Δ4-decadienoyl-CoA + NADPH <=> NADP(+) + trans-dec-2-enoyl-CoA in the intracellular. MNXR20300_i (EC 1.3.1.34), encoded by MetaCyc_GJ76_8199_MONOMER.
- glycolaldehyde + H(+) + NADPH <=> ethylene glycol + NADP(+) in the intracellular. RXN-14023, encoded by MetaCyc_GJ76_805_MONOMER or MetaCyc_GJ76_927_MONOMER or MetaCyc_GJ76_1409_MONOMER or MetaCyc_GJ76_1418_MONOMER or MetaCyc_GJ76_1433_MONOMER or MetaCyc_GJ76_2457_MONOMER or MetaCyc_GJ76_2468_MONOMER or MetaCyc_GJ76_2476_MONOMER or MetaCyc_GJ76_2595_MONOMER or MetaCyc_GJ76_3363_MONOMER or MetaCyc_GJ76_3364_MONOMER or MetaCyc_GJ76_3494_MONOMER or MetaCyc_GJ76_3875_MONOMER or MetaCyc_GJ76_4407_MONOMER or MetaCyc_GJ76_5075_MONOMER or MetaCyc_GJ76_6919_MONOMER or MetaCyc_GJ76_7114_MONOMER or MetaCyc_GJ76_7233_MONOMER or MetaCyc_GJ76_7703_MONOMER or MetaCyc_GJ76_7814_MONOMER or MetaCyc_GJ76_7944_MONOMER or MetaCyc_GJ76_8580_MONOMER or MetaCyc_GJ76_8684_MONOMER or MetaCyc_GJ76_8748_MONOMER or MetaCyc_GJ76_8837_MONOMER or MetaCyc_GJ76_8849_MONOMER.
- H(+) + a cis,cis-delta17,29-3-oxo-C48:2-[acp] + NADPH <=> a cis,cis-delta17,29-3-hydroxyC48:2-[acp] + NADP(+) in the intracellular. MNXR64079_i (EC 1.1.1.100), encoded by MetaCyc_GJ76_250_MONOMER or MetaCyc_GJ76_7502_MONOMER or MetaCyc_GJ76_7503_MONOMER or MetaCyc_GJ76_8848_MONOMER.
- H(+) + a cis-delta9-3-oxo-C28:1-[acp] + NADPH <=> a cis-delta9-3-hydroxyC28:1-[acp] + NADP(+) in the intracellular. MNXR64035_i (EC 1.1.1.100), encoded by MetaCyc_GJ76_250_MONOMER or MetaCyc_GJ76_7502_MONOMER or MetaCyc_GJ76_7503_MONOMER or MetaCyc_GJ76_8848_MONOMER.
- H(+) + a cis-delta11-3-oxo-C30:1-[acp] + NADPH <=> a cis-delta11-3-hydroxyC30:1-[acp] + NADP(+) in the intracellular. MNXR64021_i (EC 1.1.1.100), encoded by MetaCyc_GJ76_250_MONOMER or MetaCyc_GJ76_7502_MONOMER or MetaCyc_GJ76_7503_MONOMER or MetaCyc_GJ76_8848_MONOMER.
- H(+) + NADPH + a 3-oxo-palmitoyl-[acp] <=> an (R)-3-hydroxypalmitoyl-[acp] + NADP(+) in the intracellular. MNXR23882_i (EC 1.1.1.100), encoded by MetaCyc_GJ76_250_MONOMER or MetaCyc_GJ76_7502_MONOMER or MetaCyc_GJ76_7503_MONOMER or MetaCyc_GJ76_8848_MONOMER.
- H2O + a trans hexadecenoyl-[acp] <=> an (R)-3-hydroxypalmitoyl-[acp] in the intracellular. MNXR20008_i (EC 4.2.1.59), no gene assigned.
- diphosphate(3-) + AMP + acetoacetyl-CoA <=> CoA + acetoacetate + ATP in the intracellular. MNXR61848_i (EC 6.2.1.16), encoded by MetaCyc_GJ76_7463_MONOMER.
- acetoacetate + succinyl-CoA <=> succinate(2-) + acetoacetyl-CoA in the intracellular. MNXR64155_i (EC 2.8.3.5), encoded by MetaCyc_GJ76_8868_MONOMER or MetaCyc_GJ76_8869_MONOMER.
- H(+) + acetyl-CoA(4-) + malonyl-CoA <=> CoA + CO(2) + acetoacetyl-CoA in the intracellular. MNXR62395_i (EC 2.3.1.194), encoded by MetaCyc_GJ76_7463_MONOMER.
- 2-Hydroxymuconate semialdehyde + CO(2) <=> H(+) + H(+) + 2-hydroxy-5-carboxymuconate-6-semialdehyde in the intracellular. MNXR62231_i, no gene assigned.
- H(+) + 2-hydroxy-5-carboxymuconate-6-semialdehyde <=> 3,4-dihydroxybenzoate + dioxygen in the intracellular. MNXR21085_i, no gene assigned.
- 2 H(+) + dioxygen + L-tryptophan zwitterion <=> N-formylkynurenine in the intracellular. MNXR37809_i (EC 1.13.11.11, 1.13.11.52), encoded by MetaCyc_GJ76_4090_MONOMER.
- H2O + N-formylkynurenine <=> 3 H(+) + L-kynurenine zwitterion + formate in the intracellular. MNXR37029_i (EC 3.5.1.9), encoded by MetaCyc_GJ76_4103_MONOMER.
- H2O + formyl-isoglutamine <=> formate + L-isoglutamine in the intracellular. MNXR22864_i, no gene assigned.
- H(+) + N(2)-formyl-N(1)-(5-phospho-D-ribosyl)glycinamide(2-) + ADP + phosphate <=> ATP + formate + N(1)-(5-phospho-D-ribosyl)glycinamide(1-) in the intracellular. glycinamide ribonucleotide transformylase (EC 2.1.2.-), encoded by MetaCyc_GJ76_3462_MONOMER.
- 2 H2O + 2 3-(2-propenoic acid)-o-benzoquinone <=> dioxygen + 2 cis-caffeate in the intracellular. MNXR23209_i (EC 1.10.3.1), encoded by MetaCyc_GJ76_5791_MONOMER or MetaCyc_GJ76_8388_MONOMER.
- 2 H2O + 2 1,2-benzoquinone <=> 2 catechol + dioxygen in the intracellular. catechol:oxygen oxidoreductase (EC 1.10.3.1, 1.14.18.1), encoded by MetaCyc_GJ76_5791_MONOMER or MetaCyc_GJ76_8388_MONOMER.
- dioxygen + L-tyrosine zwitterion <=> L-dopaquinone zwitterion + H2O in the intracellular. MNXR26404_i (EC 1.14.18.1), encoded by MetaCyc_GJ76_5791_MONOMER or MetaCyc_GJ76_8388_MONOMER.
- dioxygen + dinitrogen <=> 2 nitric oxide in the intracellular. R09996, no gene assigned.
- 2 Fe(2+) + 2 dioxygen <=> 2 Fe(3+) + 2 superoxide in the intracellular. MNXR22215_i, no gene assigned.
- H(+) + Fe(2+) + hydrogen peroxide <=> Fe(3+) + H2O + hydroxyl in the intracellular. MNXR62621_i, no gene assigned.
- H(+) + 8-oxo-dGTP <=> dGTP(3-) + hydroxyl in the intracellular. MNXR62372_i, no gene assigned.
- H(+) + 8-oxo-GTP <=> GTP + hydroxyl in the intracellular. MNXR62371_i, no gene assigned.
- 2 H(+) + 2 superoxide <=> hydrogen peroxide + dioxygen in the intracellular. superoxide:superoxide oxidoreductase (EC 1.15.1.1), encoded by MetaCyc_GJ76_5839_MONOMER.
- H(+) + urate + H2O + dioxygen <=> 5-hydroxyisouric acid + hydrogen peroxide in the intracellular. MNXR26467_i (EC 1.7.3.3), encoded by MetaCyc_GJ76_1757_MONOMER.
- H(+) + (2Z,4E)-2-hydroxy-6-oxonona-2,4-diene-1,9-dioate <=> dioxygen + 3-(2,3-dihydroxyphenyl)propanoate in the intracellular. MNXR61452_i (EC 1.13.11.16), encoded by MetaCyc_GJ76_198_MONOMER.
- 2 H(+) + NADH(2-) + 5-chlorosalicylate + dioxygen <=> CO(2) + H2O + 4-chlorocatechol + NAD(+) in the intracellular. MNXR24085_i (EC 1.14.13.1), encoded by MetaCyc_GJ76_8852_MONOMER.
- 2 H(+) + NADH(2-) + 4-chlorosalicylate + dioxygen <=> CO(2) + H2O + 4-chlorocatechol + NAD(+) in the intracellular. MNXR24084_i (EC 1.14.13.1), encoded by MetaCyc_GJ76_8852_MONOMER.
- 8 CoA + 8 CO(2) + octaketide <=> a polyketide synthase containing an [acp] domain + 8 malonyl-CoA in the intracellular. MNXR63992_i (EC 2.3.1.-), no gene assigned.
- H(+) + pyruvate + a [pyruvate dehydrogenase E2 protein] N6-lipoyl-L-lysine <=> CO(2) + a [pyruvate dehydrogenase E2 protein] N6-S-acetyldihydrolipoyl-L-lysine in the intracellular. MNXR24112_i (EC 1.2.4.1), encoded by MetaCyc_GJ76_8587_MONOMER or MetaCyc_GJ76_8588_MONOMER.
- Thiamine diphosphate + a [pyruvate dehydrogenase E2 protein] N6-S-acetyldihydrolipoyl-L-lysine <=> a [pyruvate dehydrogenase E2 protein] N6-lipoyl-L-lysine + 2-Hydroxyethyl-ThPP in the intracellular. MNXR62612_i, encoded by MetaCyc_GJ76_8587_MONOMER or MetaCyc_GJ76_8588_MONOMER.
- pyruvate + 2-Hydroxyethyl-ThPP <=> H(+) + 2-acetyllactate + Thiamine diphosphate in the intracellular. 2-Acetolactate pyruvate-lyase (carboxylating) (EC 2.2.1.6), encoded by SCAB_16591 or SCAB_27071 or SCAB_27081 or SCAB_58111 or SCAB_89071.
- H(+) + 2-carboxyl-cerotoyl-CoA <=> hexacosanoyl-CoA + CO(2) in the intracellular. MNXR64061_i (EC 6.4.1.3), encoded by MetaCyc_GJ76_3347_MONOMER or MetaCyc_GJ76_5673_MONOMER or MetaCyc_GJ76_5674_MONOMER or MetaCyc_GJ76_7735_MONOMER.
- CO(2) + Cl(-) + protoanemonin <=> (2-chloro-5-oxo-2,5-dihydro-2-furyl)acetate in the intracellular. MNXR24053_i, no gene assigned.
- H2O + (2-chloro-5-oxo-2,5-dihydro-2-furyl)acetate <=> 2 H(+) + Cl(-) + maleylacetate in the intracellular. MNXR13050_i, no gene assigned.
- 2 H2O + chloride salt <=> H(+) + hydrogen peroxide + A + Cl(-) in the intracellular. chloride:hydrogen-peroxide oxidoreductase (EC 1.11.1.10, 1.11.1.-), encoded by MetaCyc_GJ76_434_MONOMER.
- A + alpha-D-galactose <=> H2O + alpha-D-galactoside in the intracellular. MNXR62547_i (EC 3.2.1.22), encoded by MetaCyc_GJ76_367_MONOMER or MetaCyc_GJ76_1221_MONOMER.
- H2O + beta-D-mannoside <=> beta-D-mannose + A in the intracellular. MNXR61703_i (EC 3.2.1.25), encoded by MetaCyc_GJ76_1988_MONOMER.
- A + N-acetyl-α-D-glucosamine <=> H2O + N-acetyl-alpha-D-glucosaminide in the intracellular. MNXR61711_i (EC 3.2.1.50), encoded by MetaCyc_GJ76_1755_MONOMER.
- A + alpha-D-mannose <=> H2O + alpha-D-mannoside in the intracellular. MNXR61702_i (EC 3.2.1.24), encoded by MetaCyc_GJ76_1467_MONOMER.
- an N-acetyl-β-D-hexosaminide + H2O <=> an N-acetyl-β-D-hexosamine + A in the intracellular. MNXR61712_i (EC 3.2.1.52), encoded by MetaCyc_GJ76_5663_MONOMER.
- H(+) + (R)-methylmalonyl-CoA <=> CO(2) + propanoyl-CoA in the intracellular. MNXR63862_i (EC 4.1.1.41), encoded by MetaCyc_GJ76_3347_MONOMER or MetaCyc_GJ76_5673_MONOMER or MetaCyc_GJ76_5674_MONOMER or MetaCyc_GJ76_7735_MONOMER.
- H(+) + (S)-methylmalonyl-CoA <=> CO(2) + propanoyl-CoA in the intracellular. MNXR62031_i (EC 4.1.1.41), encoded by MetaCyc_GJ76_3347_MONOMER or MetaCyc_GJ76_5673_MONOMER or MetaCyc_GJ76_5674_MONOMER or MetaCyc_GJ76_7735_MONOMER.
- H(+) + NADH(2-) + propanoyl-CoA <=> CoA + NAD(+) + propanal in the intracellular. MNXR62675_i (EC 1.2.1.-), encoded by MetaCyc_GJ76_196_MONOMER.
- 2 H(+) + NADH(2-) + urate <=> 9H-xanthine + H2O + NAD(+) in the intracellular. MNXR26379_i (EC 1.17.1.4), encoded by MetaCyc_GJ76_1824_MONOMER.
- phytenal: C20H38O + NAD(+) + H2O <=> phytenate: C20H37O2 + NADH(2-) + 2 H(+) in the intracellular. RXN66-479, no gene assigned.
- H(+) + NADH(2-) + 3-methoxy-4-hydroxyphenylglycolaldehyde <=> 3-methoxy-4-hydroxyphenylglycol + NAD(+) in the intracellular. MNXR21100_i (EC 1.1.1.1), encoded by MetaCyc_GJ76_199_MONOMER or MetaCyc_GJ76_1012_MONOMER or MetaCyc_GJ76_1171_MONOMER or MetaCyc_GJ76_1340_MONOMER or MetaCyc_GJ76_2260_MONOMER or MetaCyc_GJ76_2884_MONOMER or MetaCyc_GJ76_4629_MONOMER or MetaCyc_GJ76_5752_MONOMER or MetaCyc_GJ76_6420_MONOMER or MetaCyc_GJ76_8295_MONOMER.
- H(+) + NADH(2-) + 3-methylthiopropanal <=> 3-methylthiopropanol + NAD(+) in the intracellular. MNXR22914_i (EC 1.1.1.1), encoded by MetaCyc_GJ76_199_MONOMER or MetaCyc_GJ76_1012_MONOMER or MetaCyc_GJ76_1171_MONOMER or MetaCyc_GJ76_1340_MONOMER or MetaCyc_GJ76_2260_MONOMER or MetaCyc_GJ76_2884_MONOMER or MetaCyc_GJ76_4629_MONOMER or MetaCyc_GJ76_5752_MONOMER or MetaCyc_GJ76_6420_MONOMER or MetaCyc_GJ76_8295_MONOMER.
- H(+) + NADH(2-) + ketone <=> a secondary alcohol + NAD(+) in the intracellular. Secondary_alcohol:NAD+ oxidoreductase (EC 1.1.1.1, 1.1.1.-), encoded by MetaCyc_GJ76_199_MONOMER or MetaCyc_GJ76_215_MONOMER or MetaCyc_GJ76_618_MONOMER or MetaCyc_GJ76_865_MONOMER or MetaCyc_GJ76_910_MONOMER or MetaCyc_GJ76_969_MONOMER or MetaCyc_GJ76_1004_MONOMER or MetaCyc_GJ76_1012_MONOMER or MetaCyc_GJ76_1171_MONOMER or MetaCyc_GJ76_1340_MONOMER or MetaCyc_GJ76_2260_MONOMER or MetaCyc_GJ76_2884_MONOMER or MetaCyc_GJ76_4629_MONOMER or MetaCyc_GJ76_5752_MONOMER or MetaCyc_GJ76_6420_MONOMER or MetaCyc_GJ76_7115_MONOMER or MetaCyc_GJ76_8295_MONOMER.
- phytol + NAD(+) <=> phytenal: C20H38O + NADH(2-) + H(+) in the intracellular. RXN66-478, encoded by MetaCyc_GJ76_199_MONOMER or MetaCyc_GJ76_1012_MONOMER or MetaCyc_GJ76_1171_MONOMER or MetaCyc_GJ76_1340_MONOMER or MetaCyc_GJ76_2260_MONOMER or MetaCyc_GJ76_2884_MONOMER or MetaCyc_GJ76_4629_MONOMER or MetaCyc_GJ76_5752_MONOMER or MetaCyc_GJ76_6420_MONOMER or MetaCyc_GJ76_8295_MONOMER.
- H(+) + NADH(2-) + 3-methylbutanal <=> isoamylol + NAD(+) in the intracellular. 3-Methylbutanol:NAD(P) oxidoreductase (EC 1.1.1.1, 1.1.1.265), encoded by MetaCyc_GJ76_199_MONOMER or MetaCyc_GJ76_1012_MONOMER or MetaCyc_GJ76_1171_MONOMER or MetaCyc_GJ76_1340_MONOMER or MetaCyc_GJ76_2260_MONOMER or MetaCyc_GJ76_2884_MONOMER or MetaCyc_GJ76_4629_MONOMER or MetaCyc_GJ76_5752_MONOMER or MetaCyc_GJ76_6420_MONOMER or MetaCyc_GJ76_8295_MONOMER.
- H(+) + NADH(2-) + 3-indoleglycolaldehyde <=> NAD(+) + indole-3-glycol in the intracellular. MNXR22689_i (EC 1.1.1.1), encoded by MetaCyc_GJ76_199_MONOMER or MetaCyc_GJ76_1012_MONOMER or MetaCyc_GJ76_1171_MONOMER or MetaCyc_GJ76_1340_MONOMER or MetaCyc_GJ76_2260_MONOMER or MetaCyc_GJ76_2884_MONOMER or MetaCyc_GJ76_4629_MONOMER or MetaCyc_GJ76_5752_MONOMER or MetaCyc_GJ76_6420_MONOMER or MetaCyc_GJ76_8295_MONOMER.
- H(+) + NADH(2-) + D-proline zwitterion <=> 5-aminopentanoate + NAD(+) in the intracellular. MNXR11142_i (EC 1.21.4.-, 1.21.4.1), no gene assigned.
- H(+) + NADH(2-) + a [2-oxoglutarate dehydrogenase E2 protein] N6-lipoyl-L-lysine <=> a [2-oxoglutarate dehydrogenase E2 protein] N6-dihydrolipoyl-L-lysine + NAD(+) in the intracellular. MNXR22917_i (EC 1.8.1.4), encoded by MetaCyc_GJ76_2877_MONOMER or MetaCyc_GJ76_6564_MONOMER.
- H(+) + NADH(2-) + an [apo BCAA dehydrogenase E2 protein] N6-lipoyl-L-lysine <=> an [apo BCAA dehydrogenase E2 protein] N6-dihydrolipoyl-L-lysine + NAD(+) in the intracellular. MNXR22918_i (EC 1.8.1.4), encoded by MetaCyc_GJ76_6564_MONOMER.
- H(+) + NADH(2-) + a [lipoyl-carrier protein] N6-lipoyl-L-lysine <=> a [lipoyl-carrier protein] N6-dihydrolipoyl-L-lysine + NAD(+) in the intracellular. MNXR61473_i (EC 1.8.1.4), encoded by MetaCyc_GJ76_6564_MONOMER.
- H(+) + NADH(2-) + 2-methylbutanal <=> 2-methylbutan-1-ol + NAD(+) in the intracellular. MNXR22908_i (EC 1.1.1.1), encoded by MetaCyc_GJ76_199_MONOMER or MetaCyc_GJ76_1012_MONOMER or MetaCyc_GJ76_1171_MONOMER or MetaCyc_GJ76_1340_MONOMER or MetaCyc_GJ76_2260_MONOMER or MetaCyc_GJ76_2884_MONOMER or MetaCyc_GJ76_4629_MONOMER or MetaCyc_GJ76_5752_MONOMER or MetaCyc_GJ76_6420_MONOMER or MetaCyc_GJ76_8295_MONOMER.
- H(+) + NADH(2-) + lipoamide <=> (R)-dihydrolipoamide + NAD(+) in the intracellular. Dihydrolipoamide:NAD+ oxidoreductase (EC 1.8.1.4), encoded by MetaCyc_GJ76_6564_MONOMER.
- H(+) + NADH(2-) + (5-hydroxyindol-3-yl)acetaldehyde <=> NAD(+) + 5-hydroxytryptophol in the intracellular. MNXR21032_i (EC 1.1.1.1), encoded by MetaCyc_GJ76_199_MONOMER or MetaCyc_GJ76_1012_MONOMER or MetaCyc_GJ76_1171_MONOMER or MetaCyc_GJ76_1340_MONOMER or MetaCyc_GJ76_2260_MONOMER or MetaCyc_GJ76_2884_MONOMER or MetaCyc_GJ76_4629_MONOMER or MetaCyc_GJ76_5752_MONOMER or MetaCyc_GJ76_6420_MONOMER or MetaCyc_GJ76_8295_MONOMER.
- NH4(+) + 2 H2O + 3 NAD(+) <=> nitrite + 3 NADH(2-) + 4 H(+) in the intracellular. RXN-13854, encoded by MetaCyc_GJ76_182_MONOMER or MetaCyc_GJ76_183_MONOMER or MetaCyc_GJ76_1875_MONOMER or MetaCyc_GJ76_6102_MONOMER or MetaCyc_GJ76_6103_MONOMER.
- NADH(2-) + H2O <=> (6R)-6beta-hydroxy-1,4,5,6-tetrahydronicotinamide adenine dinucleotide in the intracellular. MNXR22349_i, no gene assigned.
- NADH(2-) + H2O <=> (6S)-6beta-hydroxy-1,4,5,6-tetrahydronicotinamide adenine dinucleotide in the intracellular. MNXR22348_i, no gene assigned.
- 2 H(+) + NADH(2-) + 5-methylsalicylate + dioxygen <=> CO(2) + H2O + NAD(+) + 4-methylcatechol in the intracellular. MNXR20832_i (EC 1.14.13.1), encoded by MetaCyc_GJ76_8852_MONOMER.
- 2 H(+) + L-2-amino-3-oxobutanoate <=> ammonioacetone + CO(2) in the intracellular. R03758 (EC 1.1.1.103), no gene assigned.
- H(+) + 3-oxo monocarboxylic acid <=> CO(2) + methyl ketone in the intracellular. MNXR62871_i (EC 4.1.1.-), no gene assigned.
- H(+) + a 2(R)-hydroperoxy fatty acid <=> CO(2) + H2O + fatty aldehyde in the intracellular. MNXR63219_i, no gene assigned.
- CoA + CO(2) + an acetoacetyl-[acp] <=> acetyl-CoA(4-) + a malonyl-[acp] in the intracellular. MNXR19386_i (EC 2.3.1.180), encoded by MetaCyc_GJ76_1592_MONOMER or MetaCyc_GJ76_6277_MONOMER or MetaCyc_GJ76_6279_MONOMER.
- a 3-oxo-cis-vaccenoyl-[acp] + CO(2) + holo-[acyl-carrier protein] <=> a palmitoleoyl-[acp] + a malonyl-[acp] in the intracellular. MNXR36778_i (EC 2.3.1.179), no gene assigned.
- CoA + 3-oxo-5,6-dehydrosuberyl-CoA <=> acetyl-CoA(4-) + 2,3-dehydroadipyl-CoA in the intracellular. MNXR63950_i (EC 2.3.1.16, 2.3.1.n11), encoded by MetaCyc_GJ76_8590_MONOMER.
- H2O + 2,3-dehydroadipyl-CoA <=> 3-hydroxyadipyl-CoA in the intracellular. MNXR63951_i (EC 4.2.1.17), encoded by MetaCyc_GJ76_721_MONOMER or MetaCyc_GJ76_1247_MONOMER or MetaCyc_GJ76_2674_MONOMER or MetaCyc_GJ76_3344_MONOMER or MetaCyc_GJ76_5006_MONOMER or MetaCyc_GJ76_6728_MONOMER or MetaCyc_GJ76_6951_MONOMER or MetaCyc_GJ76_8312_MONOMER or MetaCyc_GJ76_8756_MONOMER.
- 3 H(+) + acetyl-CoA(4-) + 3-hydroxyadipyl-CoA <=> CoA + 2-[(1R,6S)-1,6-dihydroxycyclohexa-2,4-dien-1-yl]acetyl-coA + 2 H2O in the intracellular. MNXR55229_i, encoded by MetaCyc_GJ76_2674_MONOMER or MetaCyc_GJ76_6951_MONOMER.
- CoA + 2-amino-4-oxopentanoic acid zwitterion <=> D-alanine zwitterion + acetyl-CoA(4-) in the intracellular. 2-amino-4-ketopentanoate thiolase (EC 2.3.1.-), no gene assigned.
- CoA + β-ketovaleryl-CoA <=> acetyl-CoA(4-) + propanoyl-CoA in the intracellular. MNXR62625_i (EC 2.3.1.9), encoded by MetaCyc_GJ76_1990_MONOMER or MetaCyc_GJ76_2740_MONOMER or MetaCyc_GJ76_6393_MONOMER.